A KEGG organism pathway
Organism: Agrobacterium tumefaciens S33 (Prokaryotes > Bacteria > Alphaproteobacteria > Agrobacterium) (part 1 of 2)
The steps and any description are KEGG's general ones. This genome's genes are matched to them by orthology.

Reaction sequence 1:
1) beta-D-Glucose 6-phosphate <=> D-Glucono-1,5-lactone 6-phosphate. beta-D-Glucose 6-phosphate + NADP+ <=> D-Glucono-1,5-lactone 6-phosphate + NADPH + H+ (R02736, EC 1.1.1.363, 1.1.1.49). Catalysed by glucose-6-phosphate 1-dehydrogenase: AWN88_22355. Alternatively: beta-D-Glucose 6-phosphate + NAD+ <=> D-Glucono-1,5-lactone 6-phosphate + NADH + H+ (R10907, EC 1.1.1.363). Catalysed by glucose-6-phosphate 1-dehydrogenase: AWN88_22355.
2) D-Glucono-1,5-lactone 6-phosphate <=> 6-Phospho-D-gluconate. D-Glucono-1,5-lactone 6-phosphate + H2O <=> 6-Phospho-D-gluconate (R02035, EC 3.1.1.31). Catalysed by 6-phosphogluconolactonase: AWN88_22350.
3) 6-Phospho-D-gluconate <=> D-Ribulose 5-phosphate. 6-Phospho-D-gluconate + NADP+ <=> D-Ribulose 5-phosphate + CO2 + NADPH + H+ (R01528, EC 1.1.1.44). Catalysed by 6-phosphogluconate dehydrogenase: AWN88_12435. Alternatively: 6-Phospho-D-gluconate + NAD+ <=> D-Ribulose 5-phosphate + CO2 + NADH + H+ (R10221, EC 1.1.1.343). Catalysed by 6-phosphogluconate dehydrogenase: AWN88_12435.
4) D-Ribulose 5-phosphate <=> D-Xylulose 5-phosphate (R01529, EC 5.1.3.1). Catalysed by ribulose-phosphate 3-epimerase: AWN88_14420.
5) From the product of step 3: D-Ribulose 5-phosphate <=> D-Ribose 5-phosphate. D-Ribose 5-phosphate <=> D-Ribulose 5-phosphate (R01056, EC 5.3.1.6). Catalysed by ribose 5-phosphate isomerase A: AWN88_13085.
6) D-Ribose 5-phosphate + D-Xylulose 5-phosphate <=> Sedoheptulose 7-phosphate + D-Glyceraldehyde 3-phosphate. Sedoheptulose 7-phosphate + D-Glyceraldehyde 3-phosphate <=> D-Ribose 5-phosphate + D-Xylulose 5-phosphate (R01641, EC 2.2.1.1). Catalysed by transketolase: AWN88_02790, AWN88_02795, AWN88_08065.
7) Sedoheptulose 7-phosphate + D-Glyceraldehyde 3-phosphate <=> D-Erythrose 4-phosphate + D-Fructose 6-phosphate (R08575, EC 2.2.1.2). Catalysed by transaldolase: AWN88_09990.
8) D-Erythrose 4-phosphate + D-Xylulose 5-phosphate <=> D-Fructose 6-phosphate + D-Glyceraldehyde 3-phosphate. D-Fructose 6-phosphate + D-Glyceraldehyde 3-phosphate <=> D-Erythrose 4-phosphate + D-Xylulose 5-phosphate (R01067, EC 2.2.1.1). Catalysed by transketolase: AWN88_02790, AWN88_02795, AWN88_08065.
9) D-Fructose 6-phosphate <=> alpha-D-Glucose 6-phosphate. alpha-D-Glucose 6-phosphate <=> D-Fructose 6-phosphate (R13199, EC 5.3.1.9). Catalysed by glucose-6-phosphate isomerase: AWN88_21565.
10) alpha-D-Glucose 6-phosphate <=> beta-D-Glucose 6-phosphate (R02739, EC 5.3.1.9). Catalysed by glucose-6-phosphate isomerase: AWN88_21565.

Reaction sequence 2:
1) beta-D-Glucose 6-phosphate <=> D-Glucono-1,5-lactone 6-phosphate. Reaction R02736 (AWN88_22355), as in step 1 of reaction sequence 1.
2) D-Glucono-1,5-lactone 6-phosphate <=> 6-Phospho-D-gluconate. Reaction R02035 (AWN88_22350), as in step 2 of reaction sequence 1.
3) 6-Phospho-D-gluconate <=> 2-Dehydro-3-deoxy-6-phospho-D-gluconate. 6-Phospho-D-gluconate <=> 2-Dehydro-3-deoxy-6-phospho-D-gluconate + H2O (R02036, EC 4.2.1.12). Catalysed by phosphogluconate dehydratase: AWN88_22345.
4) 2-Dehydro-3-deoxy-6-phospho-D-gluconate <=> D-Glyceraldehyde 3-phosphate + Pyruvate (R05605, EC 4.1.2.14). Catalysed by 2-dehydro-3-deoxyphosphogluconate aldolase / (4S)-4-hydroxy-2-oxoglutarate aldolase: AWN88_10130.

Reaction sequence 3:
1) Ectoine <=> N(alpha)-Acetyl-L-2,4-diaminobutyrate. Ectoine + H2O <=> N(alpha)-Acetyl-L-2,4-diaminobutyrate (R09800, EC 3.5.4.44). Catalysed by ectoine hydrolase: AWN88_05985.
2) N(alpha)-Acetyl-L-2,4-diaminobutyrate <=> L-2,4-Diaminobutanoate. N(alpha)-Acetyl-L-2,4-diaminobutyrate + H2O <=> L-2,4-Diaminobutanoate + Acetate (R09801, EC 3.5.1.125). Catalysed by N2-acetyl-L-2,4-diaminobutanoate deacetylase: AWN88_05990.
3) L-2,4-Diaminobutanoate <=> L-Aspartate 4-semialdehyde. L-Glutamate + L-Aspartate 4-semialdehyde <=> 2-Oxoglutarate + L-2,4-Diaminobutanoate (R06977, EC 2.6.1.76). Catalysed by L-2,4-diaminobutyrate transaminase: AWN88_05965.
4) L-Aspartate 4-semialdehyde <=> L-Aspartate. L-Aspartate 4-semialdehyde + NAD+ + H2O <=> L-Aspartate + NADH + H+ (R09805, EC 1.2.1.-). Catalysed by aspartate-semialdehyde dehydrogenase: AWN88_05960.

Reaction sequence 4:
1) Nitrate <=> Nitrite. Nitrite + Acceptor + H2O <=> Nitrate + Reduced acceptor (R00798, EC 1.7.99.-). Catalysed by assimilatory nitrate reductase catalytic subunit: AWN88_06515; nitrate reductase (cytochrome): AWN88_04540; nitrate reductase (cytochrome), electron transfer subunit: AWN88_04535.
2) Nitrite <=> Ammonia. Ammonia + 3 NAD+ + 2 H2O <=> Nitrite + 3 NADH + 3 H+ (R00787, EC 1.7.1.4). Catalysed by nitrite reductase [NAD(P)H] small subunit: AWN88_06520; nitrite reductase [NAD(P)H] large subunit: AWN88_06525. Alternatively: Ammonia + 3 NADP+ + 2 H2O <=> Nitrite + 3 NADPH + 3 H+ (R00789, EC 1.7.1.4). Catalysed by nitrite reductase [NAD(P)H] small subunit: AWN88_06520; nitrite reductase [NAD(P)H] large subunit: AWN88_06525.

Reaction sequence 5:
1) (S)-Malate <=> Pyruvate + CO2. (S)-Malate + NADP+ <=> Pyruvate + CO2 + NADPH + H+ (R00216, EC 1.1.1.40). Catalysed by malate dehydrogenase (oxaloacetate-decarboxylating)(NADP+): AWN88_03710, AWN88_13235.
2) Pyruvate <=> Phosphoenolpyruvate. ATP + Pyruvate + Orthophosphate <=> AMP + Phosphoenolpyruvate + Diphosphate (R00206, EC 2.7.9.1). Catalysed by pyruvate, orthophosphate dikinase: AWN88_23645.

Reaction sequence 6 (genes listed for only part of it):
1) CO2 + D-Ribulose 1,5-bisphosphate <=> 3-Phospho-D-glycerate. Reaction R00024. No gene is listed for this step.
2) 3-Phospho-D-glycerate <=> 3-Phospho-D-glyceroyl phosphate. ATP + 3-Phospho-D-glycerate <=> ADP + 3-Phospho-D-glyceroyl phosphate (R01512, EC 2.7.2.3). Catalysed by phosphoglycerate kinase: pgk (AWN88_08050).
3) 3-Phospho-D-glyceroyl phosphate <=> D-Glyceraldehyde 3-phosphate. D-Glyceraldehyde 3-phosphate + Orthophosphate + NAD+ <=> 3-Phospho-D-glyceroyl phosphate + NADH + H+ (R01061, EC 1.2.1.12). Catalysed by glyceraldehyde 3-phosphate dehydrogenase (phosphorylating): gapA (AWN88_08060).
4) D-Glyceraldehyde 3-phosphate <=> Glycerone phosphate (R01015, EC 5.3.1.1). Catalysed by triosephosphate isomerase (TIM): AWN88_13115.
5) D-Glyceraldehyde 3-phosphate + Glycerone phosphate <=> D-Fructose 1,6-bisphosphate. D-Fructose 1,6-bisphosphate <=> Glycerone phosphate + D-Glyceraldehyde 3-phosphate (R01068, EC 4.1.2.13). Catalysed by fructose-bisphosphate aldolase, class I: AWN88_08045.
6) D-Fructose 1,6-bisphosphate <=> D-Fructose 6-phosphate. Reaction R00762. No gene is listed for this step.
7) D-Fructose 6-phosphate + D-Glyceraldehyde 3-phosphate <=> D-Erythrose 4-phosphate + D-Xylulose 5-phosphate. Reaction R01067 (AWN88_02790, AWN88_02795, AWN88_08065), as in step 8 of reaction sequence 1.
8) D-Erythrose 4-phosphate + Glycerone phosphate <=> Sedoheptulose 1,7-bisphosphate. Sedoheptulose 1,7-bisphosphate <=> Glycerone phosphate + D-Erythrose 4-phosphate (R01829, EC 4.1.2.13). Catalysed by fructose-bisphosphate aldolase, class I: AWN88_08045.
9) From the product of step 7: D-Erythrose 4-phosphate + D-Fructose 6-phosphate <=> Sedoheptulose 7-phosphate + D-Glyceraldehyde 3-phosphate. Reaction R08575 (AWN88_09990), as in step 7 of reaction sequence 1.
10) From the product of step 8: Sedoheptulose 1,7-bisphosphate <=> Sedoheptulose 7-phosphate. Reaction R01845. No gene is listed for this step.
11) Sedoheptulose 7-phosphate + D-Glyceraldehyde 3-phosphate <=> D-Ribose 5-phosphate + D-Xylulose 5-phosphate. Reaction R01641 (AWN88_02790, AWN88_02795, AWN88_08065), as in step 6 of reaction sequence 1.
12) D-Ribose 5-phosphate <=> D-Ribulose 5-phosphate. Reaction R01056 (AWN88_13085), as in step 5 of reaction sequence 1.
13) From the product of step 11: D-Xylulose 5-phosphate <=> D-Ribulose 5-phosphate. Reaction R01529 (AWN88_14420), as in step 4 of reaction sequence 1.
14) D-Ribulose 5-phosphate <=> D-Ribulose 1,5-bisphosphate. Reaction R01523. No gene is listed for this step.

Reaction sequence 7 (genes listed for only part of it):
1) Acetyl-CoA <=> Pyruvate. Reaction R01196 or R10866. No gene is listed for this step.
2) Pyruvate <=> Phosphoenolpyruvate. Reaction R00206 (AWN88_23645), as in step 2 of reaction sequence 5.
3) Phosphoenolpyruvate <=> Oxaloacetate. Reaction R00345. No gene is listed for this step.
* Alternative to steps 2-3: Pyruvate <=> Oxaloacetate. ATP + Pyruvate + HCO3- <=> ADP + Orthophosphate + Oxaloacetate (R00344, EC 6.4.1.1). Catalysed by pyruvate carboxylase: AWN88_18500.
4) Oxaloacetate <=> (S)-Malate. (S)-Malate + NAD+ <=> Oxaloacetate + NADH + H+ (R00342, EC 1.1.1.37). Catalysed by malate dehydrogenase: AWN88_18075.
5) (S)-Malate <=> Fumarate. (S)-Malate <=> Fumarate + H2O (R01082, EC 4.2.1.2). Catalysed by fumarate hydratase, class II: fumC (AWN88_13100).
6) Fumarate <=> Succinate. Quinone + Succinate <=> Hydroquinone + Fumarate (R02164, EC 1.3.5.1). Catalysed by succinate dehydrogenase flavoprotein subunit: AWN88_18095; succinate dehydrogenase iron-sulfur subunit: AWN88_18090; succinate dehydrogenase cytochrome b subunit: AWN88_18105; succinate dehydrogenase membrane anchor subunit: AWN88_18100.
7) Succinate <=> Succinyl-CoA. ATP + Succinate + CoA <=> ADP + Orthophosphate + Succinyl-CoA (R00405, EC 6.2.1.5). Catalysed by succinyl-CoA synthetase alpha subunit: AWN88_18065; succinyl-CoA synthetase beta subunit: sucC (AWN88_18070).
8) Succinyl-CoA <=> 2-Oxoglutarate. Reaction R01197. No gene is listed for this step.
9) 2-Oxoglutarate <=> Isocitrate. Isocitrate + NADP+ <=> 2-Oxoglutarate + CO2 + NADPH + H+ (R00267, EC 1.1.1.42). Catalysed by isocitrate dehydrogenase: AWN88_14570.
10) Isocitrate <=> cis-Aconitate. Isocitrate <=> cis-Aconitate + H2O (R01900, EC 4.2.1.3). Catalysed by aconitate hydratase: AWN88_18305; aconitate hydratase 2 / 2-methylisocitrate dehydratase: AWN88_11060.
11) cis-Aconitate <=> Citrate. Citrate <=> cis-Aconitate + H2O (R01325, EC 4.2.1.3). Catalysed by aconitate hydratase: AWN88_18305; aconitate hydratase 2 / 2-methylisocitrate dehydratase: AWN88_11060.
12) Citrate <=> (3S)-Citryl-CoA. Reaction R01322. No gene is listed for this step.
13) (3S)-Citryl-CoA <=> Oxaloacetate + Acetyl-CoA. Reaction R00354. No gene is listed for this step.

Reaction sequence 8 (genes listed for only part of it):
1) Glycine <=> L-Serine. 5,10-Methylenetetrahydrofolate + Glycine + H2O <=> Tetrahydrofolate + L-Serine (R00945, EC 2.1.2.1). Catalysed by glycine hydroxymethyltransferase: glyA (AWN88_25410).
2) L-Serine <=> Hydroxypyruvate. Reaction R00588. No gene is listed for this step.
3) Hydroxypyruvate <=> D-Glycerate. D-Glycerate + NAD+ <=> Hydroxypyruvate + NADH + H+ (R01388, EC 1.1.1.26, 1.1.1.29, 1.1.1.81). Catalysed by glyoxylate reductase: AWN88_20010; glycerate dehydrogenase: AWN88_06940; glyoxylate/hydroxypyruvate reductase: AWN88_04015, AWN88_05600.
4) D-Glycerate <=> 2-Phospho-D-glycerate. D-Glycerate + ATP <=> 2-Phospho-D-glycerate + ADP (R08572, EC 2.7.1.165). Catalysed by glycerate 2-kinase: AWN88_03045.
5) 2-Phospho-D-glycerate <=> Phosphoenolpyruvate. 2-Phospho-D-glycerate <=> Phosphoenolpyruvate + H2O (R00658, EC 4.2.1.11). Catalysed by enolase 1/2/3: eno (AWN88_12290).
6) Phosphoenolpyruvate <=> Oxaloacetate. Reaction R00345. No gene is listed for this step.
7) Oxaloacetate <=> (S)-Malate. Reaction R00342 (AWN88_18075), as in step 4 of reaction sequence 7.
8) (S)-Malate <=> L-Malyl-CoA. Reaction R01256. No gene is listed for this step.
9) L-Malyl-CoA <=> Glyoxylate. Reaction R00473. No gene is listed for this step.
10) Glyoxylate <=> Glycine. Reaction R00588. No gene is listed for this step.

Reaction sequence 9 (genes listed for only part of it):
1) Oxaloacetate + Propanoyl-CoA <=> 2-Methylcitrate. Reaction R00931. No gene is listed for this step.
2) 2-Methylcitrate <=> 2-Methyl-trans-aconitate. Reaction R11263. No gene is listed for this step.
3) 2-Methyl-trans-aconitate <=> (Z)-But-2-ene-1,2,3-tricarboxylate. Reaction R11264. No gene is listed for this step.
4) (Z)-But-2-ene-1,2,3-tricarboxylate <=> (2S,3R)-3-Hydroxybutane-1,2,3-tricarboxylate. (2S,3R)-3-Hydroxybutane-1,2,3-tricarboxylate <=> (Z)-But-2-ene-1,2,3-tricarboxylate + H2O (R04425, EC 4.2.1.99). Catalysed by aconitate hydratase 2 / 2-methylisocitrate dehydratase: AWN88_11060.
5) (2S,3R)-3-Hydroxybutane-1,2,3-tricarboxylate <=> Succinate. (2S,3R)-3-Hydroxybutane-1,2,3-tricarboxylate <=> Pyruvate + Succinate (R00409, EC 4.1.3.30). Catalysed by isocitrate/methylisocitrate lyase: AWN88_22395.
6) Succinate <=> Fumarate. Reaction R02164 (AWN88_18095, AWN88_18090, AWN88_18105, AWN88_18100), as in step 6 of reaction sequence 7.
7) Fumarate <=> (S)-Malate. Reaction R01082 (fumC), as in step 5 of reaction sequence 7.
8) (S)-Malate <=> Oxaloacetate. Reaction R00342 (AWN88_18075), as in step 4 of reaction sequence 7. Alternatively: (S)-Malate + Quinone <=> Oxaloacetate + Hydroquinone (R00361, EC 1.1.5.4). Catalysed by malate dehydrogenase (quinone): AWN88_23685.

Reaction sequence 10 (genes listed for only part of it):
1) Nitrate <=> Nitrite. Reaction R00798 (AWN88_06515, AWN88_04540, AWN88_04535), as in step 1 of reaction sequence 4.
* Alternative to step 1: Nitrate => Nitrite. 2 Ferrocytochrome + Nitrate <=> 2 Ferricytochrome + Nitrite + H2O (R03071, EC 1.9.6.1). Catalysed by nitrate reductase (cytochrome): AWN88_04540.
2) Nitrite <=> Nitric oxide. Nitric oxide + H2O + Ferricytochrome c <=> Nitrite + Ferrocytochrome c + H+ (R00783, EC 1.7.2.1). Catalysed by nitrite reductase (NO-forming): AWN88_04665. Alternatively: Nitric oxide + H2O + Oxidized azurin <=> Nitrite + Reduced azurin + H+ (R00785, EC 1.7.2.1). Catalysed by nitrite reductase (NO-forming): AWN88_04665.
3) Nitric oxide <=> Nitrous oxide. 2 Nitric oxide + 2 Ferrocytochrome c + 2 H+ <=> Nitrous oxide + 2 Ferricytochrome c + H2O (R00294, EC 1.7.2.5). Catalysed by nitric oxide reductase subunit C: AWN88_04630; nitric oxide reductase subunit B: AWN88_04635.
4) Nitrous oxide <=> Nitrogen. Reaction R02804. No gene is listed for this step.

Reaction sequence 11 (genes listed for only part of it):
1) Nicotinate <=> 6-Hydroxynicotinate. Reaction R09473. No gene is listed for this step.
2) 6-Hydroxynicotinate <=> 2,5-Dihydroxypyridine. Reaction R08764. No gene is listed for this step.
3) 2,5-Dihydroxypyridine <=> N-Formylmaleamic acid. 2,5-Dihydroxypyridine + Oxygen <=> N-Formylmaleamic acid (R09125, EC 1.13.11.9). Catalysed by 2,5-dihydroxypyridine 5,6-dioxygenase: AWN88_01320.
4) N-Formylmaleamic acid <=> Maleamate. N-Formylmaleamic acid + H2O <=> Maleamate + Formate (R09126, EC 3.5.1.106). Catalysed by N-formylmaleamate deformylase: AWN88_01325.
5) Maleamate <=> Maleic acid. Maleic acid + Ammonia <=> Maleamate + H2O (R03540, EC 3.5.1.107). Catalysed by maleamate amidohydrolase: AWN88_01315.
6) Maleic acid <=> Fumarate (R01087, EC 5.2.1.1). Catalysed by maleate isomerase: AWN88_01330.

Reaction sequence 12 (genes listed for only part of it):
1) Sulfate <=> Adenylyl sulfate. ATP + Sulfate <=> Diphosphate + Adenylyl sulfate (R00529, EC 2.7.7.4). Catalysed by sulfate adenylyltransferase subunit 1: AWN88_23705; sulfate adenylyltransferase subunit 2: AWN88_23710.
2) Adenylyl sulfate <=> 3'-Phosphoadenylyl sulfate. Reaction R00509. No gene is listed for this step.
3) 3'-Phosphoadenylyl sulfate <=> Sulfite. Thioredoxin + 3'-Phosphoadenylyl sulfate <=> Thioredoxin disulfide + Sulfite + Adenosine 3',5'-bisphosphate (R02021, EC 1.8.4.8). Catalysed by phosphoadenosine phosphosulfate reductase: AWN88_23715.
4) Sulfite <=> Hydrogen sulfide. Hydrogen sulfide + 3 NADP+ + 3 H2O <=> Sulfite + 3 NADPH + 3 H+ (R00858, EC 1.8.1.2). Catalysed by sulfite reductase (NADPH) flavoprotein alpha-component: AWN88_20335; sulfite reductase (NADPH) hemoprotein beta-component: AWN88_12735.

Reaction sequence 13 (genes listed for only part of it):
1) D-Galacturonate <=> D-Tagaturonate. Reaction R01983. No gene is listed for this step.
2) D-Tagaturonate <=> D-Altronate. D-Altronate + NAD+ <=> D-Tagaturonate + NADH + H+ (R02555, EC 1.1.1.58). Catalysed by tagaturonate reductase: AWN88_18925.
3) D-Altronate <=> 2-Dehydro-3-deoxy-D-gluconate. Reaction R01540. No gene is listed for this step.
4) 2-Dehydro-3-deoxy-D-gluconate <=> 2-Dehydro-3-deoxy-6-phospho-D-gluconate. ATP + 2-Dehydro-3-deoxy-D-gluconate <=> ADP + 2-Dehydro-3-deoxy-6-phospho-D-gluconate (R01541, EC 2.7.1.45). Catalysed by 2-dehydro-3-deoxygluconokinase: AWN88_16425.
5) 2-Dehydro-3-deoxy-6-phospho-D-gluconate <=> Pyruvate + D-Glyceraldehyde 3-phosphate. Reaction R05605 (AWN88_10130), as in step 4 of reaction sequence 2.

Further reactions:
* Acetyl-CoA <=> Malonyl-CoA. ATP + Acetyl-CoA + HCO3- <=> ADP + Orthophosphate + Malonyl-CoA (R00742, EC 6.4.1.2). Catalysed by acetyl-CoA carboxylase, biotin carboxylase subunit: AWN88_11965; acetyl-CoA carboxylase carboxyl transferase subunit alpha: AWN88_08320; acetyl-CoA carboxylase carboxyl transferase subunit beta: AWN88_19130; acetyl-CoA carboxylase biotin carboxyl carrier protein: AWN88_11970; acetyl-CoA/propionyl-CoA/long-chain acyl-CoA carboxylase, biotin carboxylase, biotin carboxyl carrier protein: AWN88_06580.
* 3-Hydroxypropionyl-CoA <=> Propenoyl-CoA. 3-Hydroxypropionyl-CoA <=> Propenoyl-CoA + H2O (R03045, EC 4.2.1.17). Catalysed by enoyl-CoA hydratase: AWN88_21160; 3-hydroxyacyl-CoA dehydrogenase / enoyl-CoA hydratase / 3-hydroxybutyryl-CoA epimerase: AWN88_21880.
* Propanoyl-CoA <=> (S)-Methylmalonyl-CoA. ATP + Propanoyl-CoA + HCO3- <=> ADP + Orthophosphate + (S)-Methylmalonyl-CoA (R01859, EC 6.4.1.3). Catalysed by propionyl-CoA carboxylase alpha subunit: AWN88_08560; propionyl-CoA carboxylase beta subunit: AWN88_08540; acetyl-CoA/propionyl-CoA/long-chain acyl-CoA carboxylase, biotin carboxylase, biotin carboxyl carrier protein: AWN88_06580.
* (S)-Methylmalonyl-CoA <=> (R)-Methylmalonyl-CoA. (R)-Methylmalonyl-CoA <=> (S)-Methylmalonyl-CoA (R02765, EC 5.1.99.1). Catalysed by methylmalonyl-CoA/ethylmalonyl-CoA epimerase: AWN88_08570.
* (R)-Methylmalonyl-CoA <=> Succinyl-CoA (R00833, EC 5.4.99.2). Catalysed by methylmalonyl-CoA mutase: AWN88_08565.
* Crotonoyl-CoA <=> (S)-3-Hydroxybutanoyl-CoA. (S)-3-Hydroxybutanoyl-CoA <=> Crotonoyl-CoA + H2O (R03026, EC 4.2.1.17). Catalysed by enoyl-CoA hydratase: AWN88_21160; 3-hydroxyacyl-CoA dehydrogenase / enoyl-CoA hydratase / 3-hydroxybutyryl-CoA epimerase: AWN88_21880.
* (S)-3-Hydroxybutanoyl-CoA <=> Acetoacetyl-CoA. (S)-3-Hydroxybutanoyl-CoA + NAD+ <=> Acetoacetyl-CoA + NADH + H+ (R01975, EC 1.1.1.35). Catalysed by 3-hydroxyacyl-CoA dehydrogenase / enoyl-CoA hydratase / 3-hydroxybutyryl-CoA epimerase: AWN88_21880.
* Acetoacetyl-CoA <=> Acetyl-CoA. 2 Acetyl-CoA <=> CoA + Acetoacetyl-CoA (R00238, EC 2.3.1.9). Catalysed by acetyl-CoA C-acetyltransferase: AWN88_17545, AWN88_18700, AWN88_21875.
* Catechol <=> 2-Hydroxymuconate semialdehyde. Catechol + Oxygen <=> 2-Hydroxymuconate semialdehyde (R00816, EC 1.13.11.2). Catalysed by catechol 2,3-dioxygenase: AWN88_23640, AWN88_24130.
* 2-Hydroxymuconate <=> gamma-Oxalocrotonate (R03966, EC 5.3.2.6). Catalysed by 4-oxalocrotonate tautomerase: AWN88_05810.
* 2-Hydroxy-2,4-pentadienoate <=> 4-Hydroxy-2-oxopentanoate. 2-Hydroxy-2,4-pentadienoate + H2O <=> 4-Hydroxy-2-oxopentanoate (R02601, EC 4.2.1.80). Catalysed by 2-keto-4-pentenoate hydratase: AWN88_02820.
* 4-Methylcatechol <=> 2-Hydroxy-5-methyl-cis,cis-muconic semialdehyde. 4-Methylcatechol + Oxygen <=> 2-Hydroxy-5-methyl-cis,cis-muconic semialdehyde (R05295, EC 1.13.11.2). Catalysed by catechol 2,3-dioxygenase: AWN88_23640, AWN88_24130.
* 2-Hydroxy-5-methyl-cis,cis-muconate <=> 2-Oxo-5-methyl-cis-muconate (R05389, EC 5.3.2.6). Catalysed by 4-oxalocrotonate tautomerase: AWN88_05810.
* Acetoacetyl-CoA <=> (R)-3-Hydroxybutanoyl-CoA. (R)-3-Hydroxybutanoyl-CoA + NADP+ <=> Acetoacetyl-CoA + NADPH + H+ (R01977, EC 1.1.1.36). Catalysed by acetoacetyl-CoA reductase: AWN88_18705.
* (2S)-Ethylmalonyl-CoA <=> (2R)-Ethylmalonyl-CoA (R09979, EC 5.1.99.1). Catalysed by methylmalonyl-CoA/ethylmalonyl-CoA epimerase: AWN88_08570.
* Oxaloacetate + Acetyl-CoA <=> Citrate. Citrate + CoA <=> Acetyl-CoA + H2O + Oxaloacetate (R00351, EC 2.3.3.1). Catalysed by citrate synthase: gltA (AWN88_12245).
* Isocitrate <=> Oxalosuccinate. Isocitrate + NADP+ <=> Oxalosuccinate + NADPH + H+ (R01899, EC 1.1.1.42). Catalysed by isocitrate dehydrogenase: AWN88_14570.
* Oxalosuccinate <=> 2-Oxoglutarate. Oxalosuccinate <=> 2-Oxoglutarate + CO2 (R00268, EC 1.1.1.42). Catalysed by isocitrate dehydrogenase: AWN88_14570.
* 2-Oxoglutarate <=> L-Glutamate. L-Glutamate + NADP+ + H2O <=> 2-Oxoglutarate + Ammonia + NADPH + H+ (R00248, EC 1.4.1.13, 1.4.1.3). Catalysed by glutamate dehydrogenase (NAD(P)+): AWN88_00775; glutamate synthase (NADPH) large chain: AWN88_07830, AWN88_20330; glutamate synthase (NADPH) small chain: gltD (AWN88_07835).
* 5-Oxopentanoate <=> Glutarate. 5-Oxopentanoate + NAD+ + H2O <=> Glutarate + NADH + H+ (R02401, EC 1.2.1.20). Catalysed by succinate-semialdehyde dehydrogenase / glutarate-semialdehyde dehydrogenase: gabD (AWN88_00395), AWN88_00495, gabD (AWN88_04035), AWN88_08900.
* Glutarate <=> Glutaryl-CoA. Glutarate + Succinyl-CoA <=> Glutaryl-CoA + Succinate (R13035, EC 2.8.3.-). Catalysed by glutaryl-CoA transferase: AWN88_15605.
* Glutaryl-CoA <=> Crotonoyl-CoA. Glutaryl-CoA + Electron-transferring flavoprotein <=> Crotonoyl-CoA + Reduced electron-transferring flavoprotein + CO2 (R02488, EC 1.3.8.6). Catalysed by glutaryl-CoA dehydrogenase: AWN88_09770.
* D-Lysine <=> 6-Amino-2-oxohexanoate (R13034). Catalysed by D-lysine oxidase: AWN88_20550.
* Delta1-Piperideine-2-carboxylate <=> L-Pipecolate. L-Pipecolate + NADP+ <=> Delta1-Piperideine-2-carboxylate + NADPH + H+ (R02203, EC 1.5.1.21). Catalysed by delta1-piperideine-2-carboxylate reductase: AWN88_02330.
* L-Pipecolate <=> (S)-2,3,4,5-Tetrahydropyridine-2-carboxylate. (S)-2,3,4,5-Tetrahydropyridine-2-carboxylate <=> L-Pipecolate (R08414). Catalysed by L-pipecolate oxidase: AWN88_17695.
* L-2-Aminoadipate 6-semialdehyde <=> L-2-Aminoadipate (R13037). Catalysed by L-aminoadipate-semialdehyde dehydrogenase: AWN88_05100.
* trans-Cinnamate <=> cis-3-(3-Carboxyethenyl)-3,5-cyclohexadiene-1,2-diol. trans-Cinnamate + Oxygen + NADH + H+ <=> cis-3-(3-Carboxyethenyl)-3,5-cyclohexadiene-1,2-diol + NAD+ (R06783, EC 1.14.12.19). Catalysed by 3-phenylpropionate/trans-cinnamate dioxygenase ferredoxin reductase component: AWN88_24675.
* 5-Carboxy-2-pentenoyl-CoA <=> (3S)-3-Hydroxyadipyl-CoA. 5-Carboxy-2-pentenoyl-CoA + H2O <=> (3S)-3-Hydroxyadipyl-CoA (R06942, EC 4.2.1.17). Catalysed by enoyl-CoA hydratase: AWN88_21160; 3-hydroxyacyl-CoA dehydrogenase / enoyl-CoA hydratase / 3-hydroxybutyryl-CoA epimerase: AWN88_21880.
* (3S)-3-Hydroxyadipyl-CoA <=> 3-Oxoadipyl-CoA. (3S)-3-Hydroxyadipyl-CoA + NAD+ <=> 3-Oxoadipyl-CoA + NADH + H+ (R06941, EC 1.1.1.157, 1.1.1.35). Catalysed by 3-hydroxybutyryl-CoA dehydrogenase: AWN88_08485; 3-hydroxyacyl-CoA dehydrogenase / enoyl-CoA hydratase / 3-hydroxybutyryl-CoA epimerase: AWN88_21880.
* 3-Oxoadipyl-CoA <=> Succinyl-CoA. Succinyl-CoA + Acetyl-CoA <=> CoA + 3-Oxoadipyl-CoA (R00829, EC 2.3.1.174). Catalysed by 3-oxoadipyl-CoA thiolase: AWN88_10400.
* Acetate <=> Acetyl phosphate. ATP + Acetate <=> ADP + Acetyl phosphate (R00315, EC 2.7.2.1). Catalysed by acetate kinase: AWN88_07120.
* Acetate <=> Acetyl-CoA. ATP + Acetate + CoA <=> AMP + Diphosphate + Acetyl-CoA (R00235, EC 6.2.1.1). Catalysed by acetyl-CoA synthetase: AWN88_18585.
* 10-Formyltetrahydrofolate <=> 5,10-Methenyltetrahydrofolate. 5,10-Methenyltetrahydrofolate + H2O <=> 10-Formyltetrahydrofolate + H+ (R01655, EC 3.5.4.9). Catalysed by methylenetetrahydrofolate dehydrogenase (NADP+) / methenyltetrahydrofolate cyclohydrolase: AWN88_22300.
* 5,10-Methenyltetrahydrofolate <=> 5,10-Methylenetetrahydrofolate. 5,10-Methylenetetrahydrofolate + NADP+ <=> 5,10-Methenyltetrahydrofolate + NADPH (R01220, EC 1.5.1.5). Catalysed by methylenetetrahydrofolate dehydrogenase (NADP+) / methenyltetrahydrofolate cyclohydrolase: AWN88_22300.
* 5,10-Methylenetetrahydrofolate <=> 5-Methyltetrahydrofolate. 5-Methyltetrahydrofolate + NAD+ <=> 5,10-Methylenetetrahydrofolate + NADH + H+ (R07168, EC 1.5.1.54). Catalysed by methylenetetrahydrofolate reductase (NADH): AWN88_13755, AWN88_15585.
* (2R)-3-Sulfolactate <=> 3-Sulfopyruvate. (2R)-3-Sulfolactate + NAD+ <=> 3-Sulfopyruvate + NADH + H+ (R07136, EC 1.1.1.37). Catalysed by malate dehydrogenase: AWN88_18075.
* D-Galactonate <=> 2-Dehydro-3-deoxy-D-galactonate. D-Galactonate <=> 2-Dehydro-3-deoxy-D-galactonate + H2O (R03033, EC 4.2.1.6). Catalysed by galactonate dehydratase: AWN88_02125, AWN88_20910.
* L-Aspartate <=> 4-Phospho-L-aspartate. ATP + L-Aspartate <=> ADP + 4-Phospho-L-aspartate (R00480, EC 2.7.2.4). Catalysed by aspartate kinase: AWN88_05010.
* 4-Phospho-L-aspartate <=> L-Aspartate 4-semialdehyde. L-Aspartate 4-semialdehyde + Orthophosphate + NADP+ <=> 4-Phospho-L-aspartate + NADPH + H+ (R02291, EC 1.2.1.11). Catalysed by aspartate-semialdehyde dehydrogenase: AWN88_17330.
* 3-Oxopropanoate <=> Acetyl-CoA. 3-Oxopropanoate + CoA + NAD+ <=> Acetyl-CoA + CO2 + NADH + H+ (R00705, EC 1.2.1.18, 1.2.1.27). Catalysed by malonate-semialdehyde dehydrogenase (acetylating) / methylmalonate-semialdehyde dehydrogenase: AWN88_20605.
* 3-Oxopropanoate <=> Acetyl-CoA. 3-Oxopropanoate + CoA + NADP+ <=> Acetyl-CoA + CO2 + NADPH + H+ (R00706, EC 1.2.1.18). Catalysed by malonate-semialdehyde dehydrogenase (acetylating) / methylmalonate-semialdehyde dehydrogenase: AWN88_20605.
* Oxaloacetate <=> Phosphoenolpyruvate. ATP + Oxaloacetate <=> ADP + Phosphoenolpyruvate + CO2 (R00341, EC 4.1.1.49). Catalysed by phosphoenolpyruvate carboxykinase (ATP): AWN88_19200.
* 2-Oxo-2,3-dihydrofuran-5-acetate <=> 3-Oxoadipate. 2-Oxo-2,3-dihydrofuran-5-acetate + H2O <=> 3-Oxoadipate (R02991, EC 3.1.1.24). Catalysed by 3-oxoadipate enol-lactonase: AWN88_10365.
* 3-(Methylthio)propanoyl-CoA <=> 3-(Methylthio)acryloyl-CoA. 3-(Methylthio)propanoyl-CoA + Acceptor <=> 3-(Methylthio)acryloyl-CoA + Reduced acceptor (R11130, EC 1.3.99.41). Catalysed by 3-(methylsulfanyl)propanoyl-CoA dehydrogenase: AWN88_21870, AWN88_23305.
* Acetaldehyde <=> Acetate. Acetaldehyde + NAD+ + H2O <=> Acetate + NADH + H+ (R00710, EC 1.2.1.3). Catalysed by aldehyde dehydrogenase (NAD+): AWN88_01740, AWN88_04025.
* Acetaldehyde <=> Acetate. Acetaldehyde + NADP+ + H2O <=> Acetate + NADPH + H+ (R00711, EC 1.2.1.-). Catalysed by aldehyde dehydrogenase: AWN88_16050.
* Glycolate <=> Glyoxylate. Glycolate + NADP+ <=> Glyoxylate + NADPH + H+ (R00465, EC 1.1.1.79). Catalysed by glyoxylate/hydroxypyruvate reductase: AWN88_04015, AWN88_05600.
* Glycolate <=> Glyoxylate. Glycolate + Oxygen <=> Glyoxylate + Hydrogen peroxide (R00475, EC 1.1.3.15). Catalysed by glycolate dehydrogenase FAD-linked subunit: AWN88_22955; glycolate dehydrogenase FAD-binding subunit: AWN88_22960; glycolate dehydrogenase iron-sulfur subunit: AWN88_22965.
* Glycolate <=> Glyoxylate. Glycolate + Acceptor <=> Glyoxylate + Reduced acceptor (R00476, EC 1.1.99.14). Catalysed by glycolate dehydrogenase FAD-linked subunit: AWN88_22955; glycolate dehydrogenase FAD-binding subunit: AWN88_22960; glycolate dehydrogenase iron-sulfur subunit: AWN88_22965.
* Glycolate <=> Glyoxylate. Glycolate + NAD+ <=> Glyoxylate + NADH + H+ (R00717, EC 1.1.1.26, 1.1.1.29). Catalysed by glyoxylate reductase: AWN88_20010; glycerate dehydrogenase: AWN88_06940.
* Succinate <=> Succinyl-CoA. Succinyl-CoA + Acetate <=> Acetyl-CoA + Succinate (R10343, EC 2.8.3.18). Catalysed by succinyl-CoA:acetate CoA-transferase: AWN88_21520.
* (S)-Malate <=> Glyoxylate. (S)-Malate + CoA <=> Acetyl-CoA + H2O + Glyoxylate (R00472, EC 2.3.3.9). Catalysed by malate synthase: AWN88_19265.
* Pyruvate <=> Phosphoenolpyruvate. ATP + Pyruvate <=> ADP + Phosphoenolpyruvate (R00200, EC 2.7.1.40). Catalysed by pyruvate kinase: AWN88_07935.
* Pyruvate <=> Acetyl-CoA. Pyruvate + CoA + NAD+ <=> Acetyl-CoA + CO2 + NADH + H+ (R00209, EC 1.2.1.104). Catalysed by pyruvate dehydrogenase E1 component subunit alpha: AWN88_12300; pyruvate dehydrogenase E1 component subunit beta: AWN88_12305; dihydrolipoyl dehydrogenase: AWN88_12320, AWN88_18040; pyruvate dehydrogenase E2 component (dihydrolipoyllysine-residue acetyltransferase): AWN88_12310.
* Pyruvate + Succinate semialdehyde <=> 2,4-Dihydroxyhept-2-enedioate. Succinate semialdehyde + Pyruvate <=> 2,4-Dihydroxyhept-2-enedioate (R01647, EC 4.1.2.52). Catalysed by 4-hydroxy-2-oxoheptanedioate aldolase: AWN88_24680.
* Succinate semialdehyde <=> Succinate. Succinate semialdehyde + NAD+ + H2O <=> Succinate + NADH + H+ (R00713, EC 1.2.1.16). Catalysed by succinate-semialdehyde dehydrogenase / glutarate-semialdehyde dehydrogenase: gabD, AWN88_00495, AWN88_08900.
* Succinate semialdehyde <=> Succinate. Succinate semialdehyde + NADP+ + H2O <=> Succinate + NADPH + H+ (R00714, EC 1.2.1.16, 1.2.1.79). Catalysed by succinate-semialdehyde dehydrogenase / glutarate-semialdehyde dehydrogenase: gabD, AWN88_00495, AWN88_08900.
* (S)-3-Hydroxybutanoyl-CoA <=> Acetoacetyl-CoA. (S)-3-Hydroxybutanoyl-CoA + NADP+ <=> Acetoacetyl-CoA + NADPH + H+ (R01976, EC 1.1.1.157). Catalysed by 3-hydroxybutyryl-CoA dehydrogenase: AWN88_08485.
* L-Glutamate <=> L-Glutamine. 2 L-Glutamate + NADP+ <=> L-Glutamine + 2-Oxoglutarate + NADPH + H+ (R00114, EC 1.4.1.13). Catalysed by glutamate synthase (NADPH) large chain: AWN88_07830, AWN88_20330; glutamate synthase (NADPH) small chain: gltD.
* L-Glutamate <=> 2-Oxoglutarate. L-Glutamate + NAD+ + H2O <=> 2-Oxoglutarate + Ammonia + NADH + H+ (R00243, EC 1.4.1.2, 1.4.1.3). Catalysed by glutamate dehydrogenase (NAD(P)+): AWN88_00775; glutamate dehydrogenase: AWN88_18685.

Name of this pathway: Microbial metabolism in diverse environments - Agrobacterium tumefaciens S33
KEGG pathway ata01120
Class: Pathway map
